Cysteine and methionine metabolism in an organism or community that the file does not name
Subsystem of Veillonella_4 (cgj-tang/MAMBO_MCMC_run), a genome-scale metabolic model of an organism or community that the file does not name. It holds 17 reactions and 16 genes.
The model file names no subsystems; reactions are grouped by the subsystem or pathway that their identifiers have in BiGG, VMH, KEGG or MetaCyc, so a group may be only a fragment of its pathway.

reaction | equation | compartment | EC | gene rule | PMID
O-Acetyl-L-homoserine acetate-lyase (adding methanethiol) | H2S + O-Acetyl-L-homoserine → Acetate + H+ + Homocysteine | cytosol_0 | 2.5.1.49, 4.2.99.10 | kb|g.1737.peg.129 | -
O-Acetyl-L-homoserine succinate-lyase (adding cysteine) | L-Cysteine + O-Acetyl-L-homoserine ⇌ Acetate + Cystathionine | cytosol_0 | 2.5.1.48 | kb|g.1737.peg.757 | -
5-Methyltetrahydrofolate:L-homocysteine S-methyltransferase | Homocysteine + 5-Methyltetrahydrofolate ⇌ L-Methionine + Tetrahydrofolate | cytosol_0 | 2.1.1.13 | (kb|g.1737.peg.975) or (kb|g.1737.peg.148) | -
ATP:L-methione S-adenosyltransferase | H2O + ATP + L-Methionine → Phosphate + PPi + S-Adenosyl-L-methionine | cytosol_0 | 2.5.1.6 | kb|g.1737.peg.1606 | -
S-Adenosyl-L-methionine carboxy-lyase | S-Adenosyl-L-methionine + H+ → CO2 + S-Adenosylmethioninamine | cytosol_0 | 4.1.1.50 | kb|g.1737.peg.1370 | -
S-Adenosylmethioninamine:putrescine 3-aminopropyltransferase | Putrescine + S-Adenosylmethioninamine → H+ + 5-Methylthioadenosine + Spermidine | cytosol_0 | 2.5.1.16 | kb|g.1737.peg.48 | -
5'-Methylthioadenosine:orthophosphate | Phosphate + H+ + 5-Methylthioadenosine ⇌ Adenine + methylthioribose-1-phosphate | cytosol_0 | 2.4.2.28 | kb|g.1737.peg.1010 | -
5-Methylthio-5-deoxy-D-ribose-1-phosphate ketol-isomerase | methylthioribose-1-phosphate ⇌ methylthioribulose-1-phosphate | cytosol_0 | 5.3.1.23 | kb|g.1737.peg.1108 | -
S-Adenosyl-L-methionine:L-homocysteine S-methyltransferase | S-Adenosyl-L-methionine + Homocysteine → S-Adenosyl-homocysteine + L-Methionine + H+ | cytosol_0 | 2.1.1.10 | kb|g.1737.peg.1263 | -
S-Adenosyl-L-homocysteine hydrolase | H2O + S-Adenosyl-homocysteine ⇌ Homocysteine + Adenosine | cytosol_0 | 3.3.1.1 | kb|g.1737.peg.1281 | -
L-methionine:oxidized-thioredoxin S-oxidoreductase | H2O + L-Methionine + trdox ⇌ L-Methionine S-oxide + trdrd | cytosol_0 | 1.8.4.13, 1.8.4.14 | kb|g.1737.peg.1090 | -
O-Acetyl-L-homoserine acetate-lyase (adding methanethiol) | H2S2O3 + O-Acetyl-L-homoserine + trdrd → Acetate + Sulfite + Homocysteine + trdox | cytosol_0 | - | kb|g.1737.peg.129 | -
Succinyl-CoA:L-homoserine O-succinyltransferase | Succinyl-CoA + L-Homoserine → CoA + O-Succinyl-L-homoserine | cytosol_0 | 2.3.1.46 | kb|g.1737.peg.483 | -
O-Succinyl-L-homoserine succinate-lyase (adding cysteine) | H2O + O-Succinyl-L-homoserine → NH3 + Succinate + H+ + 2-Oxobutyrate | cytosol_0 | 2.5.1.48, 4.3.1.- | kb|g.1737.peg.757 | -
O-Succinyl-L-homoserine succinate-lyase (adding cysteine) | H2S + O-Succinyl-L-homoserine → Succinate + H+ + Homocysteine | cytosol_0 | 2.5.1.-, 2.5.1.48 | kb|g.1737.peg.129 | -
serine O-acetyltransferase | Acetyl-CoA + L-Serine → CoA + O-Acetyl-L-serine | cytosol_0 | 2.3.1.30 | kb|g.1737.peg.325 | -
O3-Acetyl-L-serine acetate-lyase (adding hydrogen sulfide) | H2S + O-Acetyl-L-serine → Acetate + H+ + L-Cysteine | cytosol_0 | 2.5.1.47, 2.5.1.65 | (kb|g.1737.peg.79) or (kb|g.1737.peg.426) | -

Genes: kb|g.1737.peg.129, kb|g.1737.peg.757, kb|g.1737.peg.79, kb|g.1737.peg.426, kb|g.1737.peg.48, kb|g.1737.peg.1010, kb|g.1737.peg.975, kb|g.1737.peg.148, kb|g.1737.peg.483, kb|g.1737.peg.1108, kb|g.1737.peg.325, kb|g.1737.peg.1606, kb|g.1737.peg.1370, kb|g.1737.peg.1281, kb|g.1737.peg.1263, kb|g.1737.peg.1090